# Biosynthesis of amino acids - Microbulbifer spongiae
KEGG pathway mspn01230
Organism: Microbulbifer spongiae (Prokaryotes > Bacteria > other Gammaproteobacteria > Microbulbifer)
The steps and any description are KEGG's general ones. This genome's genes are matched to them by orthology.
Only part of this genome's gene assignments is listed here.
Class: Pathway map

This map presents a modular architecture of the biosynthesis pathways of twenty amino acids, which may be viewed as consisting of the core part and its extensions. The core part is the KEGG module for conversion of three-carbon compounds from glyceraldehyde-3P to pyruvate, together with the pathways around serine and glycine. This KEGG module is the most conserved one in the KEGG MODULE database and is found in almost all the completely sequenced genomes. The extensions are the pathways containing the reaction modules RM001, RM033, RM032, and RM002 for biosynthesis of branched-chain amino acids (left) and basic amino acids (bottom), and the pathways for biosynthesis of histidine and aromatic amino acids (top right). It is interesting to note that the so-called essential amino acids that cannot be synthesized in human and other organisms generally appear in these extensions. Furthermore, the bottom extension of basic amino acids appears to be most divergent containing multiple pathways for lysine biosynthesis and multiple gene sets for arginine biosynthesis.

Valine/isoleucine biosynthesis, pyruvate => valine / 2-oxobutanoate => isoleucine (module M00019, complete in this genome)
(1) Pyruvate => (S)-2-Acetolactate. (S)-2-Acetolactate + CO2 <=> 2 Pyruvate (R00226, EC 2.2.1.6). Catalysed by acetolactate synthase I/II/III large subunit: M8T91_04600; acetolactate synthase I/III small subunit: ilvN (M8T91_02205).
(2) (S)-2-Acetolactate <=> 3-Hydroxy-3-methyl-2-oxobutanoic acid (R05071, EC 1.1.1.86). Catalysed by ketol-acid reductoisomerase: ilvC (M8T91_02210).
(3) 3-Hydroxy-3-methyl-2-oxobutanoic acid => (R)-2,3-Dihydroxy-3-methylbutanoate. (R)-2,3-Dihydroxy-3-methylbutanoate + NADP+ <=> 3-Hydroxy-3-methyl-2-oxobutanoic acid + NADPH + H+ (R04440, EC 1.1.1.86). Catalysed by ketol-acid reductoisomerase: ilvC.
Alternative to steps 2-3: (S)-2-Acetolactate => (R)-2,3-Dihydroxy-3-methylbutanoate. (R)-2,3-Dihydroxy-3-methylbutanoate + NADP+ <=> (S)-2-Acetolactate + NADPH + H+ (R04439, EC 1.1.1.86). Catalysed by ketol-acid reductoisomerase: ilvC.
(4) (R)-2,3-Dihydroxy-3-methylbutanoate => 3-Methyl-2-oxobutanoic acid. (R)-2,3-Dihydroxy-3-methylbutanoate <=> 3-Methyl-2-oxobutanoic acid + H2O (R04441, EC 4.2.1.9). Catalysed by dihydroxy-acid dehydratase: ilvD (M8T91_15595).
(5) 3-Methyl-2-oxobutanoic acid <=> L-Valine. L-Valine + 2-Oxoglutarate <=> 3-Methyl-2-oxobutanoic acid + L-Glutamate (R01214, EC 2.6.1.42). Catalysed by branched-chain amino acid aminotransferase: M8T91_15560.
(6) New starting compound: 2-Oxobutanoate => (S)-2-Aceto-2-hydroxybutanoate. Pyruvate + 2-Oxobutanoate <=> (S)-2-Aceto-2-hydroxybutanoate + CO2 (R08648, EC 2.2.1.6). Catalysed by acetolactate synthase I/II/III large subunit: M8T91_04600; acetolactate synthase I/III small subunit: ilvN.
(7) (S)-2-Aceto-2-hydroxybutanoate <=> (R)-3-Hydroxy-3-methyl-2-oxopentanoate (R05069, EC 1.1.1.86). Catalysed by ketol-acid reductoisomerase: ilvC.
(8) (R)-3-Hydroxy-3-methyl-2-oxopentanoate => (R)-2,3-Dihydroxy-3-methylpentanoate. (R)-2,3-Dihydroxy-3-methylpentanoate + NADP+ <=> (R)-3-Hydroxy-3-methyl-2-oxopentanoate + NADPH + H+ (R05068, EC 1.1.1.86). Catalysed by ketol-acid reductoisomerase: ilvC.
(9) (R)-2,3-Dihydroxy-3-methylpentanoate => (S)-3-Methyl-2-oxopentanoic acid. (R)-2,3-Dihydroxy-3-methylpentanoate <=> (S)-3-Methyl-2-oxopentanoic acid + H2O (R05070, EC 4.2.1.9). Catalysed by dihydroxy-acid dehydratase: ilvD.
(10) (S)-3-Methyl-2-oxopentanoic acid <=> L-Isoleucine. L-Isoleucine + 2-Oxoglutarate <=> (S)-3-Methyl-2-oxopentanoic acid + L-Glutamate (R02199, EC 2.6.1.42). Catalysed by branched-chain amino acid aminotransferase: M8T91_15560.

Lysine biosynthesis, succinyl-DAP pathway, aspartate => lysine (module M00016, complete in this genome)
(1) L-Aspartate => 4-Phospho-L-aspartate. Reaction R00480.
(2) 4-Phospho-L-aspartate => L-Aspartate 4-semialdehyde. L-Aspartate 4-semialdehyde + Orthophosphate + NADP+ <=> 4-Phospho-L-aspartate + NADPH + H+ (R02291, EC 1.2.1.11). Catalysed by aspartate-semialdehyde dehydrogenase: asd (M8T91_05070).
(3) L-Aspartate 4-semialdehyde => (2S,4S)-4-Hydroxy-2,3,4,5-tetrahydrodipicolinate. L-Aspartate 4-semialdehyde + Pyruvate <=> (2S,4S)-4-Hydroxy-2,3,4,5-tetrahydrodipicolinate + H2O (R10147, EC 4.3.3.7). Catalysed by 4-hydroxy-tetrahydrodipicolinate synthase: dapA (M8T91_14075).
(4) (2S,4S)-4-Hydroxy-2,3,4,5-tetrahydrodipicolinate => 2,3,4,5-Tetrahydrodipicolinate. 2,3,4,5-Tetrahydrodipicolinate + NAD+ + H2O <=> (2S,4S)-4-Hydroxy-2,3,4,5-tetrahydrodipicolinate + NADH + H+ (R04198, EC 1.17.1.8). Catalysed by 4-hydroxy-tetrahydrodipicolinate reductase: dapB (M8T91_13350). Alternatively: 2,3,4,5-Tetrahydrodipicolinate + NADP+ + H2O <=> (2S,4S)-4-Hydroxy-2,3,4,5-tetrahydrodipicolinate + NADPH + H+ (R04199, EC 1.17.1.8). Catalysed by 4-hydroxy-tetrahydrodipicolinate reductase: dapB.
(5) 2,3,4,5-Tetrahydrodipicolinate => N-Succinyl-2-L-amino-6-oxoheptanedioate. Succinyl-CoA + 2,3,4,5-Tetrahydrodipicolinate + H2O <=> CoA + N-Succinyl-2-L-amino-6-oxoheptanedioate (R04365, EC 2.3.1.117). Catalysed by 2,3,4,5-tetrahydropyridine-2,6-dicarboxylate N-succinyltransferase: dapD (M8T91_07260).
(6) N-Succinyl-2-L-amino-6-oxoheptanedioate => N-Succinyl-LL-2,6-diaminoheptanedioate. N-Succinyl-LL-2,6-diaminoheptanedioate + 2-Oxoglutarate <=> N-Succinyl-2-L-amino-6-oxoheptanedioate + L-Glutamate (R04475, EC 2.6.1.17). Catalysed by N-succinyldiaminopimelate aminotransferase: dapC (M8T91_07275).
(7) N-Succinyl-LL-2,6-diaminoheptanedioate => LL-2,6-Diaminoheptanedioate. N-Succinyl-LL-2,6-diaminoheptanedioate + H2O <=> Succinate + LL-2,6-Diaminoheptanedioate (R02734, EC 3.5.1.18). Catalysed by succinyl-diaminopimelate desuccinylase: dapE (M8T91_07255).
(8) LL-2,6-Diaminoheptanedioate <=> meso-2,6-Diaminoheptanedioate (R02735, EC 5.1.1.7). Catalysed by diaminopimelate epimerase: dapF (M8T91_17805).
(9) meso-2,6-Diaminoheptanedioate => L-Lysine. meso-2,6-Diaminoheptanedioate <=> L-Lysine + CO2 (R00451, EC 4.1.1.20). Catalysed by diaminopimelate decarboxylase: lysA (M8T91_17800).

Histidine biosynthesis, PRPP => histidine (module M00026, complete in this genome)
(1) 5-Phospho-alpha-D-ribose 1-diphosphate => 1-(5-Phospho-D-ribosyl)-ATP. 1-(5-Phospho-D-ribosyl)-ATP + Diphosphate <=> ATP + 5-Phospho-alpha-D-ribose 1-diphosphate (R01071, EC 2.4.2.17). Catalysed by ATP phosphoribosyltransferase: hisG (M8T91_04895).
(2) 1-(5-Phospho-D-ribosyl)-ATP => Phosphoribosyl-AMP. Reaction R04035.
(3) Phosphoribosyl-AMP => 5-(5-Phospho-D-ribosylaminoformimino)-1-(5-phosphoribosyl)-imidazole-4-carboxamide. Phosphoribosyl-AMP + H2O <=> 5-(5-Phospho-D-ribosylaminoformimino)-1-(5-phosphoribosyl)-imidazole-4-carboxamide (R04037, EC 3.5.4.19). Catalysed by phosphoribosyl-AMP cyclohydrolase: hisI (M8T91_17280).
(4) 5-(5-Phospho-D-ribosylaminoformimino)-1-(5-phosphoribosyl)-imidazole-4-carboxamide <=> N-(5'-Phospho-D-1'-ribulosylformimino)-5-amino-1-(5''-phospho-D-ribosyl)-4-imidazolecarboxamide (R04640, EC 5.3.1.16). Catalysed by phosphoribosylformimino-5-aminoimidazole carboxamide ribotide isomerase: hisA (M8T91_00590).
(5) N-(5'-Phospho-D-1'-ribulosylformimino)-5-amino-1-(5''-phospho-D-ribosyl)-4-imidazolecarboxamide => D-erythro-1-(Imidazol-4-yl)glycerol 3-phosphate. N-(5'-Phospho-D-1'-ribulosylformimino)-5-amino-1-(5''-phospho-D-ribosyl)-4-imidazolecarboxamide + L-Glutamine <=> D-erythro-1-(Imidazol-4-yl)glycerol 3-phosphate + 1-(5'-Phosphoribosyl)-5-amino-4-imidazolecarboxamide + L-Glutamate (R04558, EC 4.3.2.10). Catalysed by imidazole glycerol-phosphate synthase subunit HisF: hisF (M8T91_00595); imidazole glycerol-phosphate synthase subunit HisH: hisH (M8T91_00585).
(6) D-erythro-1-(Imidazol-4-yl)glycerol 3-phosphate => 3-(Imidazol-4-yl)-2-oxopropyl phosphate. D-erythro-1-(Imidazol-4-yl)glycerol 3-phosphate <=> 3-(Imidazol-4-yl)-2-oxopropyl phosphate + H2O (R03457, EC 4.2.1.19). Catalysed by imidazoleglycerol-phosphate dehydratase: hisB (M8T91_00580).
(7) 3-(Imidazol-4-yl)-2-oxopropyl phosphate => L-Histidinol phosphate. L-Histidinol phosphate + 2-Oxoglutarate <=> 3-(Imidazol-4-yl)-2-oxopropyl phosphate + L-Glutamate (R03243, EC 2.6.1.9). Catalysed by histidinol-phosphate aminotransferase: hisC (M8T91_02950).
(8) L-Histidinol phosphate => L-Histidinol. Reaction R03013.
(9) L-Histidinol => L-Histidinal. L-Histidinol + NAD+ <=> L-Histidinal + NADH + H+ (R03012, EC 1.1.1.23). Catalysed by histidinol dehydrogenase: hisD (M8T91_04900).
(10) L-Histidinal => L-Histidine. L-Histidinal + H2O + NAD+ <=> L-Histidine + NADH + H+ (R01163, EC 1.1.1.23). Catalysed by histidinol dehydrogenase: hisD.

Pentose phosphate pathway, non-oxidative phase, fructose-6P => ribose-5P (module M00007, complete in this genome)
(1) D-Fructose 6-phosphate + D-Glyceraldehyde 3-phosphate <=> D-Erythrose 4-phosphate + D-Xylulose 5-phosphate (R01067, EC 2.2.1.1). Catalysed by transketolase: tkt (M8T91_17645).
(2) D-Erythrose 4-phosphate + D-Fructose 6-phosphate <=> Sedoheptulose 7-phosphate + D-Glyceraldehyde 3-phosphate. Sedoheptulose 7-phosphate + D-Glyceraldehyde 3-phosphate <=> D-Erythrose 4-phosphate + D-Fructose 6-phosphate (R08575, EC 2.2.1.2). Catalysed by transaldolase: tal (M8T91_14565).
(3) Sedoheptulose 7-phosphate + D-Glyceraldehyde 3-phosphate <=> D-Ribose 5-phosphate + D-Xylulose 5-phosphate (R01641, EC 2.2.1.1). Catalysed by transketolase: tkt.
(4) D-Xylulose 5-phosphate <=> D-Ribulose 5-phosphate. D-Ribulose 5-phosphate <=> D-Xylulose 5-phosphate (R01529, EC 5.1.3.1). Catalysed by ribulose-phosphate 3-epimerase: rpe (M8T91_16335).
(5) D-Ribulose 5-phosphate <=> D-Ribose 5-phosphate. D-Ribose 5-phosphate <=> D-Ribulose 5-phosphate (R01056, EC 5.3.1.6). Catalysed by ribose 5-phosphate isomerase A: rpiA (M8T91_16950).

Shikimate pathway, phosphoenolpyruvate + erythrose-4P => chorismate (module M00022, complete in this genome)
(1) Phosphoenolpyruvate + D-Erythrose 4-phosphate => 2-Dehydro-3-deoxy-D-arabino-heptonate 7-phosphate. Reaction R01826.
(2) 2-Dehydro-3-deoxy-D-arabino-heptonate 7-phosphate => 3-Dehydroquinate. 2-Dehydro-3-deoxy-D-arabino-heptonate 7-phosphate <=> 3-Dehydroquinate + Orthophosphate (R03083, EC 4.2.3.4). Catalysed by 3-dehydroquinate synthase: aroB (M8T91_00760).
(3) 3-Dehydroquinate => 3-Dehydroshikimate. 3-Dehydroquinate <=> 3-Dehydroshikimate + H2O (R03084, EC 4.2.1.10). Catalysed by 3-dehydroquinate dehydratase II: aroQ (M8T91_16245).
(4) 3-Dehydroshikimate => Shikimate. Shikimate + NADP+ <=> 3-Dehydroshikimate + NADPH + H+ (R02413, EC 1.1.1.25). Catalysed by shikimate dehydrogenase: aroE (M8T91_00190).
(5) Shikimate => Shikimate 3-phosphate. Reaction R02412.
(6) Shikimate 3-phosphate => 5-O-(1-Carboxyvinyl)-3-phosphoshikimate. Reaction R03460.
(7) 5-O-(1-Carboxyvinyl)-3-phosphoshikimate => Chorismate. 5-O-(1-Carboxyvinyl)-3-phosphoshikimate <=> Chorismate + Orthophosphate (R01714, EC 4.2.3.5). Catalysed by chorismate synthase: aroC (M8T91_06500).

Tryptophan biosynthesis, chorismate => tryptophan (module M00023, complete in this genome)
(1) Chorismate => Anthranilate. Chorismate + Ammonia <=> Anthranilate + Pyruvate + H2O (R00985, EC 4.1.3.27). Catalysed by anthranilate synthase component I: trpE (M8T91_16330). Alternatively: Chorismate + L-Glutamine <=> Anthranilate + Pyruvate + L-Glutamate (R00986, EC 4.1.3.27). Catalysed by anthranilate synthase component I: trpE.
(2) Anthranilate => N-(5-Phospho-D-ribosyl)anthranilate. Reaction R01073.
(3) N-(5-Phospho-D-ribosyl)anthranilate => 1-(2-Carboxyphenylamino)-1-deoxy-D-ribulose 5-phosphate. Reaction R03509.
(4) 1-(2-Carboxyphenylamino)-1-deoxy-D-ribulose 5-phosphate => Indoleglycerol phosphate. 1-(2-Carboxyphenylamino)-1-deoxy-D-ribulose 5-phosphate <=> Indoleglycerol phosphate + CO2 + H2O (R03508, EC 4.1.1.48). Catalysed by indole-3-glycerol phosphate synthase: trpC (M8T91_16310).
(5) Indoleglycerol phosphate => L-Tryptophan. L-Serine + Indoleglycerol phosphate <=> L-Tryptophan + D-Glyceraldehyde 3-phosphate + H2O (R02722, EC 4.2.1.20). Catalysed by tryptophan synthase alpha chain: trpA (M8T91_05110).

Ornithine biosynthesis, glutamate => ornithine (module M00028, complete in this genome)
(1) L-Glutamate => N-Acetyl-L-glutamate. Acetyl-CoA + L-Glutamate <=> CoA + N-Acetyl-L-glutamate (R00259, EC 2.3.1.1). Catalysed by amino-acid N-acetyltransferase: argA (M8T91_15590).
(2) N-Acetyl-L-glutamate => N-Acetyl-L-glutamate 5-phosphate. ATP + N-Acetyl-L-glutamate <=> ADP + N-Acetyl-L-glutamate 5-phosphate (R02649, EC 2.7.2.8). Catalysed by acetylglutamate kinase: argB (M8T91_18130).
(3) N-Acetyl-L-glutamate 5-phosphate => N-Acetyl-L-glutamate 5-semialdehyde. N-Acetyl-L-glutamate 5-semialdehyde + Orthophosphate + NADP+ <=> N-Acetyl-L-glutamate 5-phosphate + NADPH + H+ (R03443, EC 1.2.1.38). Catalysed by N-acetyl-gamma-glutamyl-phosphate reductase: argC (M8T91_16180).
(4) N-Acetyl-L-glutamate 5-semialdehyde => N-Acetylornithine. Reaction R02283.
(5) N-Acetylornithine => L-Ornithine. N-Acetylornithine + H2O <=> Acetate + L-Ornithine (R00669, EC 3.5.1.16). Catalysed by acetylornithine deacetylase: argE (M8T91_15585).

Glycolysis, core module involving three-carbon compounds (module M00002, complete in this genome)
(1) Glycerone phosphate <=> D-Glyceraldehyde 3-phosphate. D-Glyceraldehyde 3-phosphate <=> Glycerone phosphate (R01015, EC 5.3.1.1). Catalysed by triosephosphate isomerase (TIM): tpiA (M8T91_03490).
(2) D-Glyceraldehyde 3-phosphate <=> 3-Phospho-D-glyceroyl phosphate. Reaction R01061 or R01063.
(3) 3-Phospho-D-glyceroyl phosphate <=> 3-Phospho-D-glycerate. Reaction R01512.
(4) 3-Phospho-D-glycerate <=> 2-Phospho-D-glycerate. 2-Phospho-D-glycerate <=> 3-Phospho-D-glycerate (R01518, EC 5.4.2.12). Catalysed by 2,3-bisphosphoglycerate-independent phosphoglycerate mutase: gpmI (M8T91_00610).
(5) 2-Phospho-D-glycerate <=> Phosphoenolpyruvate. 2-Phospho-D-glycerate <=> Phosphoenolpyruvate + H2O (R00658, EC 4.2.1.11). Catalysed by enolase 1/2/3: eno (M8T91_04325).
(6) Phosphoenolpyruvate => Pyruvate. ATP + Pyruvate <=> ADP + Phosphoenolpyruvate (R00200, EC 2.7.1.40). Catalysed by pyruvate kinase: pyk (M8T91_04545).

Serine biosynthesis, glycerate-3P => serine (module M00020, complete in this genome)
(1) 3-Phospho-D-glycerate <=> 3-Phosphonooxypyruvate. 3-Phospho-D-glycerate + NAD+ <=> 3-Phosphonooxypyruvate + NADH + H+ (R01513, EC 1.1.1.95). Catalysed by D-3-phosphoglycerate dehydrogenase / 2-oxoglutarate reductase: serA (M8T91_02115).
(2) 3-Phosphonooxypyruvate <=> O-Phospho-L-serine. O-Phospho-L-serine + 2-Oxoglutarate <=> 3-Phosphonooxypyruvate + L-Glutamate (R04173, EC 2.6.1.52). Catalysed by phosphoserine aminotransferase: serC (M8T91_08840).
(3) O-Phospho-L-serine => L-Serine. O-Phospho-L-serine + H2O <=> L-Serine + Orthophosphate (R00582, EC 3.1.3.3). Catalysed by phosphoserine phosphatase: serB (M8T91_17070).

Citrate cycle, first carbon oxidation, oxaloacetate => 2-oxoglutarate (module M00010, complete in this genome)
(1) Oxaloacetate + Acetyl-CoA => Citrate. Citrate + CoA <=> Acetyl-CoA + H2O + Oxaloacetate (R00351, EC 2.3.3.1, 2.3.3.5). Catalysed by citrate synthase: gltA (M8T91_07635); 2-methylcitrate synthase: prpC (M8T91_09305).
(2) Citrate => Isocitrate. Citrate <=> cis-Aconitate + H2O (R01325, EC 4.2.1.3). Catalysed by aconitate hydratase 2 / 2-methylisocitrate dehydratase: acnB (M8T91_09495). Then: Isocitrate <=> cis-Aconitate + H2O (R01900, EC 4.2.1.3). Catalysed by aconitate hydratase 2 / 2-methylisocitrate dehydratase: acnB. Alternatively: Citrate <=> Isocitrate (R01324, EC 4.2.1.3). Catalysed by aconitate hydratase 2 / 2-methylisocitrate dehydratase: acnB.
(3) Isocitrate => 2-Oxoglutarate. Isocitrate + NADP+ <=> Oxalosuccinate + NADPH + H+ (R01899, EC 1.1.1.42). Catalysed by isocitrate dehydrogenase: icd (M8T91_10180). Then: Oxalosuccinate <=> 2-Oxoglutarate + CO2 (R00268, EC 1.1.1.42). Catalysed by isocitrate dehydrogenase: icd. Alternatively: Isocitrate + NADP+ <=> 2-Oxoglutarate + CO2 + NADPH + H+ (R00267, EC 1.1.1.42). Catalysed by isocitrate dehydrogenase: icd.

Cysteine biosynthesis, serine => cysteine (module M00021, complete in this genome)
(1) L-Serine => O-Acetyl-L-serine. L-Serine + Acetyl-CoA <=> O-Acetyl-L-serine + CoA (R00586, EC 2.3.1.30). Catalysed by serine O-acetyltransferase: cysE (M8T91_13155), cysE (M8T91_16635).
(2) O-Acetyl-L-serine + Hydrogen sulfide => L-Cysteine. O-Acetyl-L-serine + Hydrogen sulfide <=> L-Cysteine + Acetate (R00897, EC 2.5.1.47). Catalysed by cysteine synthase: cysK (M8T91_01990).

Proline biosynthesis, glutamate => proline (module M00015, complete in this genome)
(1) L-Glutamate => L-Glutamyl 5-phosphate. ATP + L-Glutamate <=> ADP + L-Glutamyl 5-phosphate (R00239, EC 2.7.2.11). Catalysed by glutamate 5-kinase: proB (M8T91_15720).
(2) L-Glutamyl 5-phosphate => L-Glutamate 5-semialdehyde. Reaction R03313.
(3) L-Glutamate 5-semialdehyde => (S)-1-Pyrroline-5-carboxylate. L-Glutamate 5-semialdehyde <=> (S)-1-Pyrroline-5-carboxylate + H2O (R03314). Non-enzymatic.
(4) (S)-1-Pyrroline-5-carboxylate => L-Proline. L-Proline + NADP+ <=> (S)-1-Pyrroline-5-carboxylate + NADPH + H+ (R01251, EC 1.5.1.2). Catalysed by pyrroline-5-carboxylate reductase: proC (M8T91_17740).

Isoleucine biosynthesis, pyruvate => 2-oxobutanoate (module M00535, partly present)
(1) Pyruvate => (R)-2-Methylmalate. Reaction R07399.
(2) (R)-2-Methylmalate => 2-Methylmaleate. (R)-2-Methylmalate <=> 2-Methylmaleate + H2O (R03896, EC 4.2.1.35). Catalysed by 3-isopropylmalate/(R)-2-methylmalate dehydratase large subunit: leuC (M8T91_05055); 3-isopropylmalate/(R)-2-methylmalate dehydratase small subunit: leuD (M8T91_05060).
(3) 2-Methylmaleate => D-erythro-3-Methylmalate. 2-Methylmaleate + H2O <=> D-erythro-3-Methylmalate (R03898, EC 4.2.1.35). Catalysed by 3-isopropylmalate/(R)-2-methylmalate dehydratase large subunit: leuC; 3-isopropylmalate/(R)-2-methylmalate dehydratase small subunit: leuD.
(4) D-erythro-3-Methylmalate => 2-Oxobutanoate. 2-Oxobutanoate + CO2 + NADH + H+ <=> D-erythro-3-Methylmalate + NAD+ (R00994, EC 1.1.1.85). Catalysed by 3-isopropylmalate dehydrogenase: leuB (M8T91_05065).

Formaldehyde assimilation, ribulose monophosphate pathway (module M00345, partly present)
(1) D-Ribulose 5-phosphate + Formaldehyde <=> D-arabino-Hex-3-ulose 6-phosphate. Reaction R05338.
(2) D-arabino-Hex-3-ulose 6-phosphate <=> D-Fructose 6-phosphate. Reaction R05339.
(3) D-Fructose 6-phosphate <=> D-Fructose 1,6-bisphosphate. ATP + D-Fructose 6-phosphate <=> ADP + D-Fructose 1,6-bisphosphate (R00756, EC 2.7.1.11). Catalysed by ATP-dependent phosphofructokinase / diphosphate-dependent phosphofructokinase: M8T91_12790.
(4) D-Fructose 1,6-bisphosphate <=> D-Glyceraldehyde 3-phosphate. D-Fructose 1,6-bisphosphate <=> Glycerone phosphate + D-Glyceraldehyde 3-phosphate (R01068, EC 4.1.2.13). Catalysed by fructose-bisphosphate aldolase, class I: M8T91_12250; fructose-bisphosphate aldolase, class II: fba (M8T91_02250).

Arginine biosynthesis, ornithine => arginine (module M00844, partly present)
(1) Carbamoyl phosphate + L-Ornithine => L-Citrulline. Carbamoyl phosphate + L-Ornithine <=> Orthophosphate + L-Citrulline (R01398, EC 2.1.3.3). Catalysed by ornithine carbamoyltransferase: argF (M8T91_05980).
(2) L-Citrulline + L-Aspartate => N-(L-Arginino)succinate. Reaction R01954.
(3) N-(L-Arginino)succinate => L-Arginine + Fumarate. N-(L-Arginino)succinate <=> Fumarate + L-Arginine (R01086, EC 4.3.2.1). Catalysed by argininosuccinate lyase: argH (M8T91_17785).

Further reactions
L-Homocysteine => L-Methionine. 5-Methyltetrahydrofolate + L-Homocysteine <=> Tetrahydrofolate + L-Methionine (R00946, EC 2.1.1.13). Catalysed by 5-methyltetrahydrofolate--homocysteine methyltransferase: metH (M8T91_11550).
L-Homocysteine => L-Methionine. 5-Methyltetrahydropteroyltri-L-glutamate + L-Homocysteine <=> Tetrahydropteroyltri-L-glutamate + L-Methionine (R04405, EC 2.1.1.14). Catalysed by 5-methyltetrahydropteroyltriglutamate--homocysteine methyltransferase: metE (M8T91_12835).
N-Acetyl-L-citrulline => L-Citrulline. N-Acetyl-L-citrulline + H2O <=> Acetate + L-Citrulline (R09107, EC 3.5.1.16). Catalysed by acetylornithine deacetylase: argE.
L-Methionine => S-Adenosyl-L-methionine. Orthophosphate + Diphosphate + S-Adenosyl-L-methionine <=> ATP + L-Methionine + H2O (R00177, EC 2.5.1.6). Catalysed by S-adenosylmethionine synthetase: metK (M8T91_17635).
O-Phospho-L-homoserine => L-Threonine. O-Phospho-L-homoserine + H2O <=> L-Threonine + Orthophosphate (R01466, EC 4.2.3.1). Catalysed by threonine synthase: thrC (M8T91_05430).
Chorismate <=> Prephenate (R01715, EC 5.4.99.5). Catalysed by chorismate mutase / prephenate dehydratase: pheA (M8T91_08845).
Prephenate => Phenylpyruvate. Prephenate <=> Phenylpyruvate + H2O + CO2 (R01373, EC 4.2.1.51). Catalysed by chorismate mutase / prephenate dehydratase: pheA.
Phenylpyruvate => L-Phenylalanine. L-Phenylalanine + 2-Oxoglutarate <=> Phenylpyruvate + L-Glutamate (R00694, EC 2.6.1.9). Catalysed by histidinol-phosphate aminotransferase: hisC.
3-(4-Hydroxyphenyl)pyruvate => L-Tyrosine. L-Tyrosine + 2-Oxoglutarate <=> 3-(4-Hydroxyphenyl)pyruvate + L-Glutamate (R00734, EC 2.6.1.9). Catalysed by histidinol-phosphate aminotransferase: hisC.
L-Arogenate => L-Phenylalanine. L-Arogenate <=> L-Phenylalanine + H2O + CO2 (R00691, EC 4.2.1.51). Catalysed by chorismate mutase / prephenate dehydratase: pheA.
L-Aspartate 4-semialdehyde => L-2,4-Diaminobutanoate. L-Glutamate + L-Aspartate 4-semialdehyde <=> 2-Oxoglutarate + L-2,4-Diaminobutanoate (R06977, EC 2.6.1.76). Catalysed by diaminobutyrate-2-oxoglutarate transaminase: ectB (M8T91_14485).
alpha-Isopropylmalate => (2R,3S)-3-Isopropylmalate. (2R,3S)-3-Isopropylmalate <=> alpha-Isopropylmalate (R10170, EC 4.2.1.33). Catalysed by 3-isopropylmalate/(R)-2-methylmalate dehydratase large subunit: leuC; 3-isopropylmalate/(R)-2-methylmalate dehydratase small subunit: leuD.
(2R,3S)-3-Isopropylmalate => 4-Methyl-2-oxopentanoate. (2R,3S)-3-Isopropylmalate + NAD+ <=> 4-Methyl-2-oxopentanoate + CO2 + NADH + H+ (R10052, EC 1.1.1.85). Catalysed by 3-isopropylmalate dehydrogenase: leuB.
L-Glutamate => L-Glutamine. ATP + L-Glutamate + Ammonia <=> ADP + Orthophosphate + L-Glutamine (R00253, EC 6.3.1.2). Catalysed by glutamine synthetase: M8T91_13140.
L-Glutamine => L-Glutamate. 2 L-Glutamate + NADP+ <=> L-Glutamine + 2-Oxoglutarate + NADPH + H+ (R00114, EC 1.4.1.13). Catalysed by glutamate synthase (NADPH) large chain: gltB (M8T91_00765).
(S)-1-Pyrroline-5-carboxylate => L-Proline. L-Proline + NAD+ <=> (S)-1-Pyrroline-5-carboxylate + NADH + H+ (R01248, EC 1.5.1.2). Catalysed by pyrroline-5-carboxylate reductase: proC.
O-Phospho-L-serine => L-Cysteine. O-Phospho-L-serine + Hydrogen sulfide <=> L-Cysteine + Orthophosphate (R07274, EC 2.5.1.47). Catalysed by cysteine synthase: cysK.
L-Phenylalanine => L-Tyrosine. Tetrahydrobiopterin + L-Phenylalanine + Oxygen <=> Dihydrobiopterin + L-Tyrosine + H2O (R01795, EC 1.14.16.1). Catalysed by phenylalanine-4-hydroxylase: phhA (M8T91_09925).
O-Acetyl-L-serine => S-Sulfo-L-cysteine. O-Acetyl-L-serine + Thiosulfate <=> S-Sulfo-L-cysteine + Acetate (R03132, EC 2.5.1.144). Catalysed by S-sulfo-L-cysteine synthase (O-acetyl-L-serine-dependent): cysM (M8T91_05665).
L-Histidinol => L-Histidine. L-Histidinol + 2 NAD+ + H2O <=> L-Histidine + 2 NADH + 2 H+ (R01158, EC 1.1.1.23). Catalysed by histidinol dehydrogenase: hisD.
L-Leucine <=> 4-Methyl-2-oxopentanoate. L-Leucine + 2-Oxoglutarate <=> 4-Methyl-2-oxopentanoate + L-Glutamate (R01090, EC 2.6.1.42). Catalysed by branched-chain amino acid aminotransferase: M8T91_15560.

Modules complete in this genome
Valine/isoleucine biosynthesis, pyruvate => valine / 2-oxobutanoate => isoleucine (M00019)
Serine biosynthesis, glycerate-3P => serine (M00020)
Cysteine biosynthesis, serine => cysteine (M00021)
Shikimate pathway, phosphoenolpyruvate + erythrose-4P => chorismate (M00022)
Tryptophan biosynthesis, chorismate => tryptophan (M00023)
Histidine biosynthesis, PRPP => histidine (M00026)
Ornithine biosynthesis, glutamate => ornithine (M00028)
Ectoine biosynthesis, aspartate => ectoine (M00033)
Citrate cycle, first carbon oxidation, oxaloacetate => 2-oxoglutarate (M00010)
Glycolysis, core module involving three-carbon compounds (M00002)
Pentose phosphate pathway, non-oxidative phase, fructose-6P => ribose-5P (M00007)
Proline biosynthesis, glutamate => proline (M00015)
Lysine biosynthesis, succinyl-DAP pathway, aspartate => lysine (M00016)
Isoleucine biosynthesis, threonine => 2-oxobutanoate => isoleucine (M00570)
Leucine biosynthesis, 2-oxoisovalerate => 2-oxoisocaproate (M00432)
